One subsystem of NparisiiERTm1 (maureencarey/paradigm), a genome-scale metabolic model of an organism or community that the file does not name: 8 reactions and 7 genes.
The model file names no subsystems; reactions are grouped by the subsystem or pathway that their identifiers have in BiGG, VMH, KEGG or MetaCyc, so a group may be only a fragment of its pathway.

1. Thioredoxin reductase (NADPH), EC 1.8.1.9, 1.6.4.5
   H+ + NADPH + Oxidized thioredoxin -> NADP+ + Reduced thioredoxin  (cytoplasm)
   Genes: NEPG_01750-t26_1-p1

2. Glycerol-3-phosphate dehydrogenase (menaquinone-8)
   Glycerol 3-phosphate + Menaquinone 8 -> Dihydroxyacetone phosphate + Menaquinol 8  (cytoplasm)
   Genes: NEPG_01778-t26_1-p1

3. Glycerol-3-phosphate dehydrogenase (ubiquinone-8)
   Glycerol 3-phosphate + Ubiquinone-8 -> Dihydroxyacetone phosphate + Ubiquinol-8  (cytoplasm)
   Genes: NEPG_01778-t26_1-p1

4. Calcium transport via ABC system, EC 3.6.3.8
   ATP [cytoplasm] + Calcium [extracellular] + H2O [cytoplasm] -> ADP [cytoplasm] + Calcium [cytoplasm] + H+ [cytoplasm] + Phosphate [cytoplasm]
   Genes: NEPG_01982-t26_1-p1

5. Glycerol-3-phosphate dehydrogenase (demethylmenaquinone-8), EC 1.1.99.5
   2-Demethylmenaquinone 8 + Glycerol 3-phosphate -> 2-Demethylmenaquinol 8 + Dihydroxyacetone phosphate  (cytoplasm)
   Genes: NEPG_01778-t26_1-p1

6. ATP synthase (four protons for one ATP), EC 3.6.3.14
   ADP [cytoplasm] + 4 H+ [extracellular] + Phosphate [cytoplasm] -> ATP [cytoplasm] + H2O [cytoplasm] + 3 H+ [cytoplasm]
   Genes: (NEPG_00325-t26_1-p1 and NEPG_01744-t26_1-p1 and NEPG_02178-t26_1-p1) or (NEPG_01744-t26_1-p1 and NEPG_02178-t26_1-p1) or NEPG_01744-t26_1-p1

7. Inorganic diphosphatase, EC 3.6.1.1
   H2O + Diphosphate -> 2 Phosphate  (cytoplasm)
   Genes: NEPG_02164-t26_1-p1

8. Inorganic pyrophosphatase, EC 3.6.1.1
   H2O + Diphosphate -> 2 Phosphate  (cytoplasm)
   Genes: NEPG_02164-t26_1-p1

Subsystem: Oxidative Phosphorylation